A KEGG organism pathway
Organism: Granulibacter bethesdensis CGDNIH2 (Prokaryotes > Bacteria > Alphaproteobacteria > Granulibacter)
The steps and any description are KEGG's general ones. This genome's genes are matched to them by orthology.
Only part of this genome's gene assignments is listed here.

Reaction sequence 1 (genes listed for only part of it)
(1) D-Erythrose 4-phosphate <=> 4-Phospho-D-erythronate. Reaction R01825.
(2) 4-Phospho-D-erythronate <=> 2-Oxo-3-hydroxy-4-phosphobutanoate. Reaction R04210.
(3) 2-Oxo-3-hydroxy-4-phosphobutanoate <=> O-Phospho-4-hydroxy-L-threonine. O-Phospho-4-hydroxy-L-threonine + 2-Oxoglutarate <=> 2-Oxo-3-hydroxy-4-phosphobutanoate + L-Glutamate (R05085, EC 2.6.1.52). Catalysed by phosphoserine aminotransferase: GbCGDNIH2_0840.
(4) O-Phospho-4-hydroxy-L-threonine => 2-Amino-3-oxo-4-phosphonooxybutyrate. O-Phospho-4-hydroxy-L-threonine + NAD+ <=> 2-Amino-3-oxo-4-phosphonooxybutyrate + NADH + H+ (R05681, EC 1.1.1.262). Catalysed by 4-hydroxythreonine-4-phosphate dehydrogenase: GbCGDNIH2_2065.
(5) 2-Amino-3-oxo-4-phosphonooxybutyrate => 3-Amino-2-oxopropyl phosphate. 2-Amino-3-oxo-4-phosphonooxybutyrate <=> 3-Amino-2-oxopropyl phosphate + CO2 (R07406, EC 1.1.1.262). Catalysed by 4-hydroxythreonine-4-phosphate dehydrogenase: GbCGDNIH2_2065.
(6) 3-Amino-2-oxopropyl phosphate => Pyridoxine phosphate. 3-Amino-2-oxopropyl phosphate + 1-Deoxy-D-xylulose 5-phosphate <=> Pyridoxine phosphate + Orthophosphate + 2 H2O (R05838, EC 2.6.99.2). Catalysed by pyridoxine 5-phosphate synthase: GbCGDNIH2_2064.
(7) Pyridoxine phosphate => Pyridoxal phosphate. Pyridoxine phosphate + Oxygen <=> Hydrogen peroxide + Pyridoxal phosphate (R00278, EC 1.4.3.5). Catalysed by pyridoxamine 5'-phosphate oxidase: GbCGDNIH2_0226.

Further reactions
  O-Phospho-4-hydroxy-L-threonine => 4-Hydroxy-L-threonine. O-Phospho-4-hydroxy-L-threonine + H2O <=> 4-Hydroxy-L-threonine + Orthophosphate (R05086, EC 4.2.3.1). Catalysed by threonine synthase: GbCGDNIH2_2253.
  Pyridoxine <=> Pyridoxal. Pyridoxine + NADP+ <=> Pyridoxal + NADPH + H+ (R01708, EC 1.1.1.65). Catalysed by pyridoxine 4-dehydrogenase: GbCGDNIH2_0254.
  Pyridoxal => Pyridoxal phosphate. ATP + Pyridoxal <=> ADP + Pyridoxal phosphate (R00174, EC 2.7.1.35). Catalysed by pyridoxine kinase: GbCGDNIH2_1354.
  Pyridoxine <=> Pyridoxal. Pyridoxine + Oxygen <=> Pyridoxal + Hydrogen peroxide (R01711, EC 1.4.3.5). Catalysed by pyridoxamine 5'-phosphate oxidase: GbCGDNIH2_0226.
  Pyridoxine => Pyridoxine phosphate. ATP + Pyridoxine <=> ADP + Pyridoxine phosphate (R01909, EC 2.7.1.35). Catalysed by pyridoxine kinase: GbCGDNIH2_1354.
  Pyridoxamine phosphate => Pyridoxal phosphate. Pyridoxamine phosphate + H2O + Oxygen <=> Pyridoxal phosphate + Ammonia + Hydrogen peroxide (R00277, EC 1.4.3.5). Catalysed by pyridoxamine 5'-phosphate oxidase: GbCGDNIH2_0226.
  Pyridoxamine <=> Pyridoxal. Pyridoxamine + H2O + Oxygen <=> Pyridoxal + Ammonia + Hydrogen peroxide (R01710, EC 1.4.3.5). Catalysed by pyridoxamine 5'-phosphate oxidase: GbCGDNIH2_0226.
  Pyridoxamine => Pyridoxamine phosphate. ATP + Pyridoxamine <=> ADP + Pyridoxamine phosphate (R02493, EC 2.7.1.35). Catalysed by pyridoxine kinase: GbCGDNIH2_1354.

Name of this pathway: Vitamin B6 metabolism - Granulibacter bethesdensis CGDNIH2
KEGG pathway gbh00750
Class: Metabolism > Metabolism of cofactors and vitamins
